lane122s000519_bin.1.s (franciscozorrilla/soil_auxo): Purine metabolism
Organism: an organism or community that the file does not name
4 reactions and 4 genes.
The model file names no subsystems; reactions are grouped by the subsystem or pathway that their identifiers have in BiGG, VMH, KEGG or MetaCyc, so a group may be only a fragment of its pathway.

reaction | equation | compartment | EC | gene rule | PMID
Allantoin transport in via proton symport | Allantoin [extracellular space] + H+ [extracellular space] → Allantoin [cytosol] + H+ [cytosol] | several | - | NODE_20_length_67055_cov_13_482875_14 | -
Deoxyadenosine kinase | ATP + Deoxyadenosine → ADP + DAMP + H+ | cytosol | 2.7.1.145, 2.7.1.74, 2.7.1.76 | NODE_57_length_13003_cov_13_752127_6 | -
Deoxyguanosine kinase | ATP + Deoxyguanosine → ADP + DGMP + H+ | cytosol | 2.7.1.113, 2.7.1.145, 2.7.1.74 | NODE_57_length_13003_cov_13_752127_7 | -
Nucleoside diphosphate kinase  ATPIDP | ATP + IDP ⇌ ADP + ITP | cytosol | 2.7.4.6 | NODE_24_length_61802_cov_7_942859_9 | -

Genes: NODE_20_length_67055_cov_13_482875_14, NODE_57_length_13003_cov_13_752127_6, NODE_57_length_13003_cov_13_752127_7, NODE_24_length_61802_cov_7_942859_9